One subsystem of AGORA2 Escherichia coli 2861200, a genome-scale metabolic model of Escherichia coli 2861200, version 2.01: 28 reactions and 17 genes.

1. oxidoreductase, EC 1.14.13.-
   2-Octaprenyl-3-methyl-6-methoxy-1,4-benzoquinone + NADPH + O2 => H2O + NADP+ + 2-Octaprenyl-3-methyl-5-hydroxy-6-methoxy-1,4-benzoquinone  (cytosol)
   Genes: 1116023.3.877_16.peg
   MetaNetX MNXR60025

2. 3-demethylubiquinone-9 3-o-methyltransferase, EC 2.1.1.64
   S-Adenosyl-L-methionine + 2-Octaprenyl-3-methyl-5-hydroxy-6-methoxy-1,4-benzoquinone <=> S-Adenosyl-L-homocysteine + Ubiquinone-8  (cytosol)
   Genes: 1116023.3.2680_11.peg or 1116023.3.2680_11.peg
   MetaNetX MNXR85363

3. S-adenosylmethione,2-demthylmenaquinone methyltransferase (menaquinone 7)
   S-Adenosyl-L-homocysteine + Menaquinol 7 + NADP+ => 2-Demethylmenaquinone 7 + S-Adenosyl-L-methionine + NADPH  (cytosol)
   MetaNetX MNXR93929

4. 1,4-dihydroxy-2-naphthoate polyprenyltransferase, EC 2.5.1.74
   2-Demethylmenaquinone 7 + CO2 + NADH + Diphosphate => 1,4-Dihydroxy-2-naphthoate + all-trans-Heptaprenyl diphosphate + NAD+  (cytosol)
   MetaNetX MNXR79883

5. 1,4-dihydroxy-2-naphthoate octaprenyltransferase
   1,4-Dihydroxy-2-naphthoate + all-trans-Octaprenyl diphosphate => 2-Demethylmenaquinone 8 + CO2 + H+ + Diphosphate  (cytosol)
   Genes: 1116023.3.4712.peg

6. S-adenosylmethione:2-demthylmenaquinone methyltransferase (menaquinone 8)
   2-Demethylmenaquinone 8 + S-Adenosyl-L-methionine <=> S-Adenosyl-L-homocysteine + H+ + Menaquinone 8  (cytosol)
   Genes: 1116023.3.4611.peg
   MetaNetX MNXR68360

7. 1,4-dihydroxy-2-naphthoate octaprenyltransferase, EC 2.5.1.74
   1,4-Dihydroxy-2-naphthoate + H+ + all-trans-Octaprenyl diphosphate => 2-Demethylmenaquinol 8 + CO2 + Diphosphate  (cytosol)
   MetaNetX MNXR55224

8. S-adenosylmethione:2-demthylmenaquinole methyltransferase (menaquinone 8), EC 2.1.1.163
   2-Demethylmenaquinol 8 + S-Adenosyl-L-methionine => S-Adenosyl-L-homocysteine + H+ + Menaquinol 8  (cytosol)
   MetaNetX MNXR710

9. 3-Dimethylubiquinonol 3-methyltransferase, EC 2.1.1.64
   2-Octaprenyl-3-methyl-5-hydroxy-6-methoxy-1,4-benzoquinol + S-Adenosyl-L-methionine => S-Adenosyl-L-homocysteine + H+ + Ubiquinol-8  (cytosol)
   MetaNetX MNXR1632

10. 2-octaprenyl-6-hydroxyphenol methylase, EC 2.1.1.222, 2.1.1.64
   2-Octaprenyl-6-hydroxyphenol + S-Adenosyl-L-methionine => 2-Octaprenyl-6-methoxyphenol + S-Adenosyl-L-homocysteine + H+  (cytosol)
   Genes: 1116023.3.2680_11.peg or 1116023.3.2680_11.peg
   MetaNetX MNXR3953

11. 2-octaprenyl-6-methoxyphenol hydroxylase, EC 1.14.13.-
   2-Octaprenyl-6-methoxyphenol + O2 => 2-Octaprenyl-6-methoxy-1,4-benzoquinone + H2O  (cytosol)
   Genes: 1116023.3.3460.peg
   MetaNetX MNXR80794

12. 2-octaprenyl-6-methoxyphenol hydroxylase (anaerobic), EC 1.14.13.-
   2-Octaprenyl-6-methoxyphenol + 2 ATP + 3 H2O + NAD+ => 2-Octaprenyl-6-methoxy-1,4-benzoquinol + 2 ADP + 3 H+ + NADH + 2 phosphate  (cytosol)

13. 2-Octaprenyl-6-methoxy-benzoquinol methylase, EC 2.1.1.201
   2-Octaprenyl-6-methoxy-1,4-benzoquinol + S-Adenosyl-L-methionine => 2-Octaprenyl-3-methyl-6-methoxy- 1,4-benzoquinol + S-Adenosyl-L-homocysteine + H+  (cytosol)
   MetaNetX MNXR69584

14. 2-Octaprenyl-3-methyl-6-methoxy-1,4-benzoquinol hydroxylase (anaerobic), EC 1.14.13.-
   2-Octaprenyl-3-methyl-6-methoxy- 1,4-benzoquinol + 2 ATP + 3 H2O + NAD+ => 2-Octaprenyl-3-methyl-5-hydroxy-6-methoxy-1,4-benzoquinol + 2 ADP + 3 H+ + NADH + 2 phosphate  (cytosol)
   MetaNetX MNXR69587

15. Chorismate pyruvate lyase, EC 4.1.3.40
   chorismate => 4-hydroxybenzoate + Pyruvate  (cytosol)
   Genes: 1116023.3.4833_1.peg
   MetaNetX MNXR1161

16. Hydroxybenzoate octaprenyltransferase, EC 2.5.1.39
   4-hydroxybenzoate + all-trans-Octaprenyl diphosphate => 3-Octaprenyl-4-hydroxybenzoate + Diphosphate  (cytosol)
   Genes: 1116023.3.4834_4.peg
   MetaNetX MNXR55621

17. Octaprenyl-hydroxybenzoate decarboxylase, EC 4.1.1.-
   3-Octaprenyl-4-hydroxybenzoate + H+ => 2-Octaprenylphenol + CO2  (cytosol)
   Genes: 1116023.3.4619_6.peg
   MetaNetX MNXR3978

18. R04987, EC 1.14.13.-
   2-Octaprenylphenol + H+ + NADPH + O2 => 2-Octaprenyl-6-hydroxyphenol + H2O + NADP+  (cytosol)
   Genes: 1116023.3.3459.peg
   MetaNetX MNXR15867

19. 2-Octaprenylphenol hydroxylase (anaerobic)
   2-Octaprenylphenol + 2 ATP + 3 H2O + NAD+ => 2-Octaprenyl-6-hydroxyphenol + 2 ADP + 3 H+ + NADH + 2 phosphate  (cytosol)
   MetaNetX MNXR3981

20. 2 succinyl 6 hydroxy 2 4 cyclohexadiene 1 carboxylate synthase, EC 4.2.99.20, 2.2.1.9
   2-Oxoglutarate + H+ + Isochorismate <=> 2-Succinyl-6-hydroxy-2,4-cyclohexadiene-1-carboxylate + CO2 + Pyruvate  (cytosol)
   MetaNetX MNXR27537

21. O-succinylbenzoate-CoA synthase, EC 4.2.1.-
   2-Succinyl-6-hydroxy-2,4-cyclohexadiene-1-carboxylate => H2O + o-Succinylbenzoate  (cytosol)
   Genes: 1116023.3.2713.peg
   MetaNetX MNXR4945

22. o-succinylbenzoate-CoA ligase, EC 6.2.1.26
   ATP + CoA + o-Succinylbenzoate => AMP + Diphosphate + O-Succinylbenzoyl-CoA  (cytosol)
   Genes: 1116023.3.2712.peg
   MetaNetX MNXR4944

23. 1,4-dihydroxy-2-naphthoyl-CoA synthase
   H+ + O-Succinylbenzoyl-CoA => 1,4-Dihydroxy-2-naphthoyl-CoA + H2O  (cytosol)
   Genes: EC2861200_RS13710

24. 1,4-dihydroxy-2-naphthoyl-CoA hydrolase
   1,4-Dihydroxy-2-naphthoyl-CoA + H2O => CoA + 1,4-Dihydroxy-2-naphthoate + H+  (cytosol)
   Genes: 1116023.3.2026.peg

25. naphthoate synthase, EC 4.1.3.36
   O-Succinylbenzoyl-CoA => CoA + 1,4-Dihydroxy-2-naphthoate  (cytosol)
   Genes: 1116023.3.2714.peg
   MetaNetX MNXR3857

26. isochorismate synthase, EC 5.4.99.6
   chorismate <=> Isochorismate  (cytosol)
   Genes: 1116023.3.2717.peg
   MetaNetX MNXR3070

27. 2-succinyl-5-enolpyruvyl-6-hydroxy-3-cyclohexene-1-carboxylic-acid synthase, EC 2.2.1.9
   2-Oxoglutarate + H+ + Isochorismate => 2-Succinyl-5-enolpyruvyl-6-hydroxy-3-cyclohexene-1-carboxylate + CO2  (cytosol)
   Genes: 1116023.3.2716.peg
   MetaNetX MNXR57284

28. 2-succinyl-6-hydroxy-2,4-cyclohexadiene-1-carboxylate synthase, EC 4.2.99.20
   2-Succinyl-5-enolpyruvyl-6-hydroxy-3-cyclohexene-1-carboxylate => 2-Succinyl-6-hydroxy-2,4-cyclohexadiene-1-carboxylate + Pyruvate  (cytosol)
   Genes: 1116023.3.2715.peg
   MetaNetX MNXR57288

Genes: 1116023.3.877_16.peg, 1116023.3.3460.peg, 1116023.3.4611.peg, 1116023.3.4833_1.peg, 1116023.3.4712.peg, EC2861200_RS13710, 1116023.3.2680_11.peg, 1116023.3.4834_4.peg, 1116023.3.2717.peg, 1116023.3.2026.peg, 1116023.3.3459.peg, 1116023.3.2714.peg, 1116023.3.4619_6.peg, 1116023.3.2716.peg, 1116023.3.2715.peg, 1116023.3.2712.peg, 1116023.3.2713.peg

Subsystem: Ubiquinone and other terpenoid-quinone biosynthesis